One subsystem of A_putredinis (behzadk/ParaGEM), a genome-scale metabolic model of an organism or community that the file does not name: 91 reactions and 67 genes.
The model file names no subsystems; reactions are grouped by the subsystem or pathway that their identifiers have in BiGG, VMH, KEGG or MetaCyc, so a group may be only a fragment of its pathway.

- Chorismate + L-Glutamine => 4-amino-4-deoxychorismate + L-Glutamate in the cytosol. 4-amino-4-deoxychorismate synthase (EC 2.6.1.85), encoded by EDS03905_1 or (EDS03904_1 and EDS03905_1).
- 4-amino-4-deoxychorismate => 4-Aminobenzoate + H+ + Pyruvate in the cytosol. 4-aminobenzoate synthase (EC 4.1.3.38), encoded by EDS02231_1.
- 4-Aminobenzoate + 6-hydroxymethyl-dihydropterin pyrophosphate => Dihydropteroate + Diphosphate in the cytosol. Dihydropteroate synthase (EC 2.5.1.15), no gene assigned.
- ATP + Dihydropteroate + L-Glutamate => ADP + 7,8-Dihydrofolate + H+ + Phosphate in the cytosol. Dihydrofolate synthase (EC 6.3.2.17), encoded by EDS02698_1 or EDS04369_1.
- 7,8-Dihydrofolate + H+ + NADPH <=> NADP+ + 5,6,7,8-Tetrahydrofolate in the cytosol. Dihydrofolate reductase (EC 1.5.1.3), encoded by EDS03855_1.
- Glyceraldehyde 3-phosphate + H+ + Pyruvate => CO2 + 1-deoxy-D-xylulose 5-phosphate in the cytosol. 1-deoxy-D-xylulose 5-phosphate synthase (EC 2.2.1.7), encoded by EDS03832_1.
- 1-deoxy-D-xylulose 5-phosphate + H+ + NADPH => 2-C-methyl-D-erythritol 4-phosphate + NADP+ in the cytosol. 1-deoxy-D-xylulose reductoisomerase (EC 1.1.1.267), encoded by EDS04381_1.
- 2-C-methyl-D-erythritol 4-phosphate + CTP + H+ => 4-(cytidine 5'-diphospho)-2-C-methyl-D-erythritol + Diphosphate in the cytosol. 2-C-methyl-D-erythritol 4-phosphate cytidylyltransferase (EC 2.7.7.60), encoded by EDS03263_1.
- 4-(cytidine 5'-diphospho)-2-C-methyl-D-erythritol + ATP => 2-phospho-4-(cytidine 5'-diphospho)-2-C-methyl-D-erythritol + ADP + H+ in the cytosol. 4-(cytidine 5'-diphospho)-2-C-methyl-D-erythritol kinase (EC 2.7.1.148), encoded by EDS03286_1.
- 2-phospho-4-(cytidine 5'-diphospho)-2-C-methyl-D-erythritol => 2-C-methyl-D-erythritol 2,4-cyclodiphosphate + CMP in the cytosol. 2-C-methyl-D-erythritol 2,4-cyclodiphosphate synthase (EC 4.6.1.12), encoded by EDS04444_1.
- 1-deoxy-D-xylulose 5-phosphate + NAD+ + O-Phospho-4-hydroxy-L-threonine => CO2 + H+ + 2 H2O + NADH + Pyridoxine 5'-phosphate + Phosphate in the cytosol. Pyridoxine 5'-phosphate synthase, encoded by EDS04701_1 and EDS04717_1.
- H2O + Pyridoxine 5'-phosphate => Phosphate + Pyridoxine in the cytosol. Pyridoxine 5-phosphate phosphatase (EC 3.1.3.74), no gene assigned.
- ATP + L-Cysteine + 1-deoxy-D-xylulose 5-phosphate + L-Tyrosine => 4-Methyl-5-(2-phosphoethyl)-thiazole + L-Alanine + AMP + CO2 + H+ + H2O + Diphosphate + 4-Hydroxy-benzyl alcohol in the cytosol. Thiazole phosphate synthesis, encoded by EDS03435_1.
- 2-Methyl-4-amino-5-hydroxymethylpyrimidine diphosphate + 4-Methyl-5-(2-phosphoethyl)-thiazole + H+ => Diphosphate + Thiamin monophosphate in the cytosol. Thiamine-phosphate diphosphorylase (EC 2.5.1.3), encoded by EDS02504_1 or EDS02510_1.
- ATP + Thiamin monophosphate => ADP + Thiamine diphosphate in the cytosol. Thiamine-phosphate kinase (EC 2.7.4.16), encoded by EDS04239_1.
- H2O + Thiamine diphosphate => H+ + Phosphate + Thiamin monophosphate in the cytosol. Thiamin pyrophosphatase (EC 3.6.1.15), encoded by EDS03600_1.
- L-Alanine + Pyridoxal 5'-phosphate => Pyridoxamine 5'-phosphate + Pyruvate in the cytosol. Alanine transaminase, encoded by EDS02430_1.
- H2O + Pyridoxamine 5'-phosphate => Phosphate + Pyridoxamine in the cytosol. Hypothetical enyme (EC 3.1.3.74), no gene assigned.
- H2O + O2 + Pyridoxamine 5'-phosphate => Hydrogen peroxide + Ammonium + Pyridoxal 5'-phosphate in the cytosol. Pyridoxamine 5'-phosphate oxidase (EC 1.4.3.5), no gene assigned.
- D-Alanine + Pyridoxal 5'-phosphate => Pyridoxamine 5'-phosphate + Pyruvate in the cytosol. D-alanine transaminase, encoded by EDS02430_1.
- ATP + Dehydroglycine + 1-deoxy-D-xylulose 5-phosphate + H+ + IscS with bound sulfur + NADPH => 4-Methyl-5-(2-phosphoethyl)-thiazole + AMP + CO2 + 2 H2O + IscS sulfur acceptor protein + NADP+ + Diphosphate in the cytosol. Thiazole phosphate synthesis, no gene assigned.
- L-Cysteine + IscS sulfur acceptor protein => L-Alanine + IscS with bound sulfur in the cytosol. ISC Cysteine desulfuration, no gene assigned.
- ATP + L-Glutamate + TRNA (Glu) => AMP + L-Glutamyl-tRNA(Glu) + Diphosphate in the cytosol. Glutamyl-tRNA synthetase (EC 6.1.1.24), encoded by EDS02159_1.
- L-Glutamyl-tRNA(Glu) + H+ + NADPH => L-Glutamate 1-semialdehyde + NADP+ + TRNA (Glu) in the cytosol. Glutamyl-tRNA reductase (EC 1.2.1.70), no gene assigned.
- L-Glutamate 1-semialdehyde <=> 5-Amino-4-oxopentanoate in the cytosol. Glutamate-1-semialdehyde aminotransferase (EC 5.4.3.8), no gene assigned.
- 2 5-Amino-4-oxopentanoate => H+ + 2 H2O + Porphobilinogen in the cytosol. Porphobilinogen synthase (EC 4.2.1.24), no gene assigned.
- H2O + 4 Porphobilinogen => Hydroxymethylbilane + 4 Ammonium in the cytosol. Hydroxymethylbilane synthase (EC 4.3.1.8), no gene assigned.
- Hydroxymethylbilane => H2O + Uroporphyrinogen III in the cytosol. Uroporphyrinogen-III synthase (EC 4.2.1.75), no gene assigned.
- 2 S-Adenosyl-L-methionine + Uroporphyrinogen III => 2 S-Adenosyl-L-homocysteine + Dihydrosirohydrochlorin + H+ in the cytosol. Uroporphyrinogen methyltransferase (EC 2.1.1.107), no gene assigned.
- Dihydrosirohydrochlorin + NAD+ => H+ + NADH + Sirohydrochlorin in the cytosol. Sirohydrochlorin dehydrogenase (NAD) (EC 1.3.1.76), no gene assigned.
- Fe2+ + Sirohydrochlorin => 3 H+ + Siroheme in the cytosol. Sirohydrochlorin ferrochelatase (EC 4.99.1.4), no gene assigned.
- L-Glutamate + 2-Oxo-3-hydroxy-4-phosphobutanoate <=> 2-Oxoglutarate + O-Phospho-4-hydroxy-L-threonine in the cytosol. O-Phospho-4-hydroxy-L-threonine:2-oxoglutarate aminotransferase (EC 2.6.1.52), encoded by EDS04511_1.
- L-Aspartate + H+ => Beta-Alanine + CO2 in the cytosol. Aspartate 1-decarboxylase (EC 4.1.1.15), encoded by EDS03542_1.
- Beta-Alanine + ATP + (R)-Pantoate => AMP + H+ + (R)-Pantothenate + Diphosphate in the cytosol. Pantothenate synthase (EC 6.3.2.1), encoded by EDS03541_1.
- ATP + (R)-Pantothenate => D-4'-Phosphopantothenate + ADP + H+ in the cytosol. Pantothenate kinase (EC 2.7.1.33), encoded by EDS02401_1 or EDS03588_1.
- D-4'-Phosphopantothenate + CTP + L-Cysteine => N-((R)-4-Phosphopantothenoyl)-L-cysteine + CMP + H+ + Diphosphate in the cytosol. Phosphopantothenate-cysteine ligase (EC 6.3.2.5), encoded by EDS02863_1.
- N-((R)-4-Phosphopantothenoyl)-L-cysteine + H+ => CO2 + Pantetheine 4'-phosphate in the cytosol. Phosphopantothenoylcysteine decarboxylase (EC 4.1.1.36), encoded by EDS02863_1.
- ATP + H+ + Pantetheine 4'-phosphate => Dephospho-CoA + Diphosphate in the cytosol. Pantetheine-phosphate adenylyltransferase (EC 2.7.7.3), encoded by EDS03213_1.
- ATP + Dephospho-CoA => ADP + CoA + H+ in the cytosol. Dephospho-CoA kinase (EC 2.7.1.24), encoded by EDS04368_1.
- L-Aspartate + Fumarate => H+ + Iminoaspartate + Succinate in the cytosol. L-aspartate oxidase (EC 1.5.99), no gene assigned.
- Dihydroxyacetone phosphate + Iminoaspartate => 2 H2O + Phosphate + Quinolinate in the cytosol. Quinolinate synthase (EC 2.5.1.72), encoded by EDS02581_1.
- 2 H+ + 5-Phospho-alpha-D-ribose 1-diphosphate + Quinolinate => CO2 + Nicotinate D-ribonucleotide + Diphosphate in the cytosol. Nicotinate-nucleotide diphosphorylase (carboxylating) (EC 2.4.2.19), encoded by EDS04001_1.
- Dethiobiotin + 2 Sulfur <=> Biotin + Hydrogen sulfide in the cytosol. Biotin synthase (EC 2.8.1.6), encoded by EDS03434_1.
- Chorismate => 4-Hydroxybenzoate + Pyruvate in the cytosol. Chorismate pyruvate lyase (EC 4.1.3.40), encoded by EDS03905_1.
- D-Ribulose 5-phosphate => 3,4-dihydroxy-2-butanone 4-phosphate + Formate + H+ in the cytosol. 3,4-Dihydroxy-2-butanone-4-phosphate synthase (EC 4.1.99.12), encoded by EDS04524_1 or EDS04737_1.
- 4-(1-D-Ribitylamino)-5-aminouracil + 3,4-dihydroxy-2-butanone 4-phosphate => 6,7-Dimethyl-8-(1-D-ribityl)lumazine + 2 H2O + Phosphate in the cytosol. Riboflavin synthase (EC 2.5.1.78), encoded by EDS02839_1.
- 2 6,7-Dimethyl-8-(1-D-ribityl)lumazine => 4-(1-D-Ribitylamino)-5-aminouracil + Riboflavin in the cytosol. Riboflavin synthase (EC 2.5.1.9), encoded by EDS02839_1.
- ATP + Riboflavin => ADP + FMN + H+ in the cytosol. Riboflavin kinase (EC 2.7.1.26), encoded by EDS02443_1 or EDS03546_1.
- ATP + FMN + H+ => FAD + Diphosphate in the cytosol. FMN adenylyltransferase (EC 2.7.7.2), encoded by EDS02443_1 or EDS03546_1.
- FMN + H+ + NADH => Reduced FMN + NAD+ in the cytosol. FMN reductase (EC 1.5.1.42), encoded by EDS02294_1.
- H+ + O-Succinylbenzoyl-CoA => 1,4-dihydroxy-2-napthoyl-CoA + H2O in the cytosol. 1,4-dihydroxy-2-napthoyl-CoA synthase, no gene assigned.
- 1,4-dihydroxy-2-napthoyl-CoA + H2O => CoA + 1,4-Dihydroxy-2-naphthoate + H+ in the cytosol. 1,4-dihydroxy-2-napthoyl-CoA thioesterase, encoded by EDS02444_1.
- 1,4-Dihydroxy-2-naphthoate + All-trans-Octaprenyl diphosphate => 2-Demethylmenaquinone 8 + CO2 + H+ + Diphosphate in the cytosol. 1,4-dihydroxy-2-naphthoate octaprenyltransferase, encoded by EDS04743_1.
- 2-Demethylmenaquinone 8 + S-Adenosyl-L-methionine => S-Adenosyl-L-homocysteine + H+ + Menaquinone 8 in the cytosol. S-adenosylmethione:2-demethylmenaquinone methyltransferase, no gene assigned.
- 1,4-Dihydroxy-2-naphthoate + H+ + All-trans-Octaprenyl diphosphate => 2-Demethylmenaquinol 8 + CO2 + Diphosphate in the cytosol. 1,4-dihydroxy-2-naphthoate octaprenyltransferase (EC 2.5.1.74), encoded by EDS04743_1 or (EDS02495_1 and EDS02885_1).
- 2-Demethylmenaquinol 8 + S-Adenosyl-L-methionine => S-Adenosyl-L-homocysteine + H+ + Menaquinol 8 in the cytosol. S-adenosylmethione:2-demthylmenaquinole methyltransferase (menaquinone 8) (EC 2.1.1.163), encoded by EDS04798_1.
- H+ + 1-hydroxy-2-methyl-2-(E)-butenyl 4-diphosphate + NADH => Dimethylallyl diphosphate + H2O + NAD+ in the cytosol. 1-hydroxy-2-methyl-2-(E)-butenyl 4-diphosphate reductase (dmpp) (EC 1.17.1.2), encoded by EDS02693_1 or EDS04736_1.
- Dimethylallyl diphosphate + Isopentenyl diphosphate => Geranyl diphosphate + Diphosphate in the cytosol. Dimethylallyltranstransferase (EC 2.5.1.1), encoded by EDS02758_1 or EDS04685_1.
- Geranyl diphosphate + Isopentenyl diphosphate => Farnesyl diphosphate + Diphosphate in the cytosol. Geranyltranstransferase (EC 2.5.1.10), encoded by EDS02758_1 or EDS04685_1.
- Farnesyl diphosphate + 5 Isopentenyl diphosphate => All-trans-Octaprenyl diphosphate + 5 Diphosphate in the cytosol. Octaprenyl pyrophosphate synthase (EC 2.5.1.90), encoded by EDS04685_1.
- Farnesyl diphosphate + 8 Isopentenyl diphosphate => 8 Diphosphate + Undecaprenyl diphosphate in the cytosol. Undecaprenyl diphosphate synthase (EC 2.5.1, 2.5.1.31, 2.5.1.), encoded by EDS04699_1.
- Isopentenyl diphosphate <=> Dimethylallyl diphosphate in the cytosol. Isopentenyl-diphosphate D-isomerase (EC 5.3.3.2), encoded by EDS03178_1.
- D-Erythrose 4-phosphate + H2O + NAD+ <=> 4-Phospho-D-erythronate + 2 H+ + NADH in the cytosol. Erythrose 4-phosphate dehydrogenase (EC 1.2.1.72), encoded by EDS03512_1.
- 4-Phospho-D-erythronate + NAD+ <=> H+ + NADH + 2-Oxo-3-hydroxy-4-phosphobutanoate in the cytosol. Erythronate 4-phosphate (4per) dehydrogenase (EC 1.1.1.290), encoded by EDS03447_1.
- ATP + GDP => AMP + H+ + Guanosine 3',5'-bis(diphosphate) in the cytosol. GDP diphosphokinase (EC 2.7.6.5), encoded by EDS04479_1 or EDS04688_1 or EDS04841_1.
- H2O + Guanosine 3',5'-bis(diphosphate) => GDP + Diphosphate in the cytosol. Guanosine-3',5'-bis(diphosphate) 3'-diphosphatase (EC 3.1.7.2), encoded by EDS02489_1 or EDS04479_1 or EDS04841_1.
- GTP + H2O => 2-Amino-4-hydroxy-6-(erythro-1,2,3-trihydroxypropyl)dihydropteridine triphosphate + Formate + H+ in the cytosol. GTP cyclohydrolase I (EC 3.5.4.16), encoded by EDS02615_1 or EDS03123_1.
- 2-Amino-4-hydroxy-6-(erythro-1,2,3-trihydroxypropyl)dihydropteridine triphosphate + H2O => Dihydroneopterin monophosphate + H+ + Diphosphate in the cytosol. Dihydroneopterin triphosphate pyrophosphatase (EC 3.6.1.67), encoded by EDS04254_1.
- Dihydroneopterin monophosphate + H2O => Dihydroneopterin + Phosphate in the cytosol. Dihydroneopterin monophosphate dephosphorylase (EC 3.6.1.-), encoded by EDS03600_1 or EDS04254_1.
- Dihydroneopterin <=> 6-hydroxymethyl dihydropterin + Glycolaldehyde in the cytosol. Dihydroneopterin aldolase reversible (EC 4.1.2.25), encoded by EDS04345_1.
- 6-hydroxymethyl dihydropterin + ATP => 6-hydroxymethyl-dihydropterin pyrophosphate + AMP + H+ in the cytosol. 6-hydroxymethyl-dihydropterin pyrophosphokinase (EC 2.7.6.3), encoded by EDS02660_1.
- GTP + 3 H2O => 2,5-Diamino-6-(ribosylamino)-4-(3H)-pyrimidinone 5'-phosphate + Formate + 2 H+ + Diphosphate in the cytosol. GTP cyclohydrolase II (25drapp) (EC 3.5.4.25), encoded by EDS04524_1.
- 2,5-Diamino-6-(ribosylamino)-4-(3H)-pyrimidinone 5'-phosphate + H+ + H2O => 5-Amino-6-(5'-phosphoribosylamino)uracil + Ammonium in the cytosol. Diaminohydroxyphosphoribosylaminopryrimidine deaminase (25drapp) (EC 3.5.4.26), encoded by EDS03801_1.
- 5-Amino-6-(5'-phosphoribosylamino)uracil + H+ + NADPH => 5-Amino-6-(5'-phosphoribitylamino)uracil + NADP+ in the cytosol. 5-amino-6-(5-phosphoribosylamino)uracil reductase (EC 1.1.1.193), no gene assigned.
- 5-Amino-6-(5'-phosphoribitylamino)uracil + H2O => 4-(1-D-Ribitylamino)-5-aminouracil + Phosphate in the cytosol. Pyrimidine phosphatase (EC 3.1.3.-), no gene assigned.
- ATP + GTP => AMP + Guanosine 3'-diphosphate 5'-triphosphate + H+ in the cytosol. GTP diphosphokinase (EC 2.7.6.5), encoded by EDS04479_1 or EDS04688_1 or EDS04841_1.
- Guanosine 3'-diphosphate 5'-triphosphate + H2O => GTP + Diphosphate in the cytosol. Guanosine 3'-diphosphate 5'-triphosphate 3'-diphosphatase (EC 3.1.7.2), encoded by EDS02489_1 or EDS04479_1.
- 4-Amino-5-hydroxymethyl-2-methylpyrimidine + ATP => 4-Amino-2-methyl-5-phosphomethylpyrimidine + ADP + H+ in the cytosol. Hydroxymethylpyrimidine kinase (ATP) (EC 2.7.1.49), encoded by EDS02510_1.
- 4-Amino-2-methyl-5-phosphomethylpyrimidine + ATP => 2-Methyl-4-amino-5-hydroxymethylpyrimidine diphosphate + ADP in the cytosol. Phosphomethylpyrimidine kinase (EC 2.7.4.7), encoded by EDS02510_1.
- 2-Methyl-4-amino-5-hydroxymethylpyrimidine diphosphate + H2O => 4-Amino-2-methyl-5-phosphomethylpyrimidine + H+ + Phosphate in the cytosol. 2-Methyl-4-amino-5-hydroxymethylpyrimidine diphosphatase, encoded by EDS03600_1.
- H+ + 1-hydroxy-2-methyl-2-(E)-butenyl 4-diphosphate + NADH => H2O + Isopentenyl diphosphate + NAD+ in the cytosol. 1-hydroxy-2-methyl-2-(E)-butenyl 4-diphosphate reductase (ipdp) (EC 1.17.1.2), encoded by EDS02693_1 or EDS04736_1.
- 3-Methyl-2-oxobutanoate + H2O + 5,10-Methylenetetrahydrofolate => 2-Dehydropantoate + 5,6,7,8-Tetrahydrofolate in the cytosol. 3-methyl-2-oxobutanoate hydroxymethyltransferase (EC 2.1.2.11), encoded by EDS02174_1.
- 2-Dehydropantoate + H+ + NADPH => NADP+ + (R)-Pantoate in the cytosol. 2-dehydropantoate 2-reductase (EC 1.1.1.169), no gene assigned.
- H2O + NAD+ => AMP + 2 H+ + NMN in the cytosol. NAD diphosphatase (EC 3.6.1.9), encoded by EDS04410_1.
- ATP + H+ + NMN => NAD+ + Diphosphate in the cytosol. Nicotinamide-nucleotide adenylyltransferase (EC 2.7.7.18), encoded by EDS04508_1.
- H2O + NMN => Ammonium + Nicotinate D-ribonucleotide in the cytosol. Nicotinamide-nucleotide amidase (EC 3.5.1.42), no gene assigned.
- ATP + NAD+ => ADP + H+ + NADP+ in the cytosol. NAD kinase (EC 2.7.1.23), encoded by EDS04700_1.
- ATP + Deamino-NAD+ + Ammonium => AMP + H+ + NAD+ + Diphosphate in the cytosol. NAD synthase (nh3) (EC 6.3.1.5), encoded by EDS03625_1 or EDS04225_1.
- ATP + Pyridoxal => ADP + H+ + Pyridoxal 5'-phosphate in the cytosol. Pyridoxal kinase (EC 2.7.1.35), no gene assigned.
- S-Adenosyl-L-methionine + NADPH + L-Tyrosine => P-Cresol + 5'-Deoxyadenosine + Dehydroglycine + H+ + L-Methionine + NADP+ in the cytosol. Tyrosine lyase (EC 4.1.99.19), encoded by EDS02505_1.
- 5'-Deoxyadenosine + H2O => 5'-deoxyribose + Adenine in the cytosol. 5'-deoxyadenosine nuclosidase, no gene assigned.

Genes: EDS03600_1, EDS02231_1, EDS03905_1, EDS03904_1, EDS02430_1, EDS04798_1, EDS03542_1, EDS03434_1, EDS03286_1, EDS04524_1, EDS04737_1, EDS03855_1, EDS02698_1, EDS04369_1, EDS04743_1, EDS02495_1, EDS02885_1, EDS02444_1, EDS04345_1, EDS03801_1, EDS02758_1, EDS04685_1, EDS02693_1, EDS04736_1, EDS04254_1, EDS04368_1, EDS04381_1, EDS03832_1, EDS03512_1, EDS02443_1, EDS03546_1, EDS02294_1, EDS04479_1, EDS04688_1, EDS04841_1, EDS02489_1, EDS02159_1, EDS02615_1, EDS03123_1, EDS02510_1, EDS02660_1, EDS03178_1, EDS04444_1, EDS03263_1, EDS02174_1, EDS04410_1, EDS04700_1, EDS03625_1, EDS04225_1, EDS04508_1, EDS04001_1, EDS04511_1, EDS03541_1, EDS04701_1, EDS04717_1, EDS03447_1, EDS02401_1, EDS03588_1, EDS02863_1, EDS03213_1, EDS02581_1, EDS02839_1, EDS03435_1, EDS04239_1, EDS02504_1, EDS02505_1, EDS04699_1

Subsystem: Cofactor and Prosthetic Group Biosynthesis